Cardiolipin Biosynthesis CL(15:0/a-15:0/i-16:0/19:0) (SMP0663039)

Organism: Rattus norvegicus
Category: Metabolite Pathway / Metabolic
Propagated by homology from SMP0222527

Description:
Cardiolipin (CL) is an important component of the inner mitochondrial membrane where it constitutes about 20% of the total lipid composition. It is essential for the optimal function of numerous enzymes that are involved in mitochondrial energy metabolism (Wikipedia). Cardiolipin biosynthesis occurs mainly in the mitochondria, but there also exists an alternative synthesis route for CDP-diacylglycerol that takes place in the endoplasmic reticulum. This second route may supplement this pathway. All membrane-localized enzymes are coloured dark green in the image. First, dihydroxyacetone phosphate (or glycerone phosphate) from glycolysis is used by the cytosolic enzyme glycerol-3-phosphate dehydrogenase [NAD(+)] to synthesize sn-glycerol 3-phosphate. Second, the mitochondrial outer membrane enzyme glycerol-3-phosphate acyltransferase esterifies an acyl-group to the sn-1 position of sn-glycerol 3-phosphate to form 1-acyl-sn-glycerol 3-phosphate (lysophosphatidic acid or LPA). Third, the enzyme 1-acyl-sn-glycerol-3-phosphate acyltransferase converts LPA into phosphatidic acid (PA or 1,2-diacyl-sn-glycerol 3-phosphate) by esterifying an acyl-group to the sn-2 position of the glycerol backbone. PA is then transferred to the inner mitochondrial membrane to continue cardiolipin synthesis. Fourth, magnesium-dependent phosphatidate cytidylyltransferase catalyzes the conversion of PA into CDP-diacylglycerol. Fifth, CDP-diacylglycerol--glycerol-3-phosphate 3-phosphatidyltransferase synthesizes phosphatidylglycerophosphate (PGP). Sixth, phosphatidylglycerophosphatase and protein-tyrosine phosphatase dephosphorylates PGP to form phosphatidylglycerol (PG). Last, cardiolipin synthase catalyzes the synthesis of cardiolipin by transferring a phosphatidyl group from a second CDP-diacylglycerol to PG. It requires a divalent metal cation cofactor.

References:
PMID 15057822, PMID 22673903, PMID 15489334, PMID 15632090